output_orthofinder_from_UTI89 (PaulineGHG/aucomana): 2-oxoglutarate decarboxylation to succinyl-CoA
Organism: an organism or community that the file does not name
3 reactions and 3 genes.

- 2-oxoglutarate + a [2-oxoglutarate dehydrogenase E2 protein] N6-lipoyl-L-lysine + H+ -> a [2-oxoglutarate dehydrogenase E2 protein] N6-S-succinyldihydrolipoyl-L-lysine + CO2 in the cytosol. dihydrolipoamide dehydrogenase, encoded by (ECIAI1_0114) or (ECIAI1_0699) or (ECIAI1_0699) or (ECIAI1_0114).
- CoA + a [2-oxoglutarate dehydrogenase E2 protein] N6-S-succinyldihydrolipoyl-L-lysine -> succinyl-CoA + a [2-oxoglutarate dehydrogenase E2 protein] N6-dihydrolipoyl-L-lysine in the cytosol. dihydrolipoamide dehydrogenase, encoded by (ECIAI1_0114) or (ECIAI1_0700) or (ECIAI1_0699) or (ECIAI1_0699) or (ECIAI1_0700).
- a [2-oxoglutarate dehydrogenase E2 protein] N6-dihydrolipoyl-L-lysine + NAD+ -> a [2-oxoglutarate dehydrogenase E2 protein] N6-lipoyl-L-lysine + NADH + H+ in the cytosol. 2-oxoglutarate dehydrogenase decarboxylase component, encoded by (ECIAI1_0699) or (ECIAI1_0699) or (ECIAI1_0114).

Genes: ECIAI1_0114, ECIAI1_0699, ECIAI1_0700